Ac/N-end rule pathway in an organism or community that the file does not name
Subsystem of genome6 (anttonalberdi/metadeep), a genome-scale metabolic model of an organism or community that the file does not name. It holds 5 reactions and 1 gene.
The model file names no subsystems; reactions are grouped by the subsystem or pathway that their identifiers have in BiGG, VMH, KEGG or MetaCyc, so a group may be only a fragment of its pathway.

- an N-terminal-L-methionyl-L-alanyl-[protein] + H2O -> an N-terminal L-alanyl-[protein] + L-methionine in the cytosol. methionine aminopeptidase, encoded by NODE_106_length_88995_cov_33.936699_16.
- an N-terminal-L-methionyl-glycyl-[protein] + H2O -> an N-terminal glycyl-[protein] + L-methionine in the cytosol. methionine aminopeptidase, encoded by NODE_106_length_88995_cov_33.936699_16.
- an N-terminal-L-methionyl-L-seryl-[protein] + H2O -> an N-terminal L-seryl-[protein] + L-methionine in the cytosol. methionine aminopeptidase, encoded by NODE_106_length_88995_cov_33.936699_16.
- an N-terminal-L-methionyl-L-threonyl-[protein] + H2O -> an N-terminal L-threonyl-[protein] + L-methionine in the cytosol. methionine aminopeptidase, encoded by NODE_106_length_88995_cov_33.936699_16.
- an N-terminal-L-methionyl-L-valyl-[protein] + H2O -> an N-terminal L-valyl-[protein] + L-methionine in the cytosol. methionine aminopeptidase, encoded by NODE_106_length_88995_cov_33.936699_16.